AGORA2 Escherichia coli 8 2524: Bile acid metabolism
Organism: Escherichia coli 8 2524
6 reactions and 2 genes.

1. 7-alpha-hydroxysteroid dehydrogenase
   Cholate + NAD+ <=> 3alpha,12alpha-Dihydroxy-7-oxo-5beta-cholanate + H+ + NADH  (cytosol)

2. 7-alpha hydroxysteroid dehydrogenase, NAD+ dependent, cholate specific, periplasmatic
   Cholate [periplasm] + NAD+ [cytosol] <=> 3alpha,12alpha-Dihydroxy-7-oxo-5beta-cholanate [periplasm] + H+ [cytosol] + NADH [cytosol]

3. 7-alpha hydroxysteroid dehydrogenase, NAD+ dependent, chenodeoxycholate specific, periplasmatic
   chenodeoxycholate [periplasm] + NAD+ [cytosol] <=> 7-Dehydrochenodeoxycholate [periplasm] + H+ [cytosol] + NADH [cytosol]

4. Glycodeoxycholate hydrolysis by bile salt hydrolase (EC 3.5.1.24), periplasmatic
   Glycodeoxycholic Acid + H2O => deoxycholic acid + Glycine + H+  (periplasm)

5. rxn03289
   3alpha,7alpha,12alpha,24-Tetrahydroxy-5beta-cholestanoyl-CoA + NAD+ <=> 3alpha,7alpha,12alpha-trihydroxy-24-oxo-5beta-cholestan-26-oyl-CoA(4-) + H+ + NADH  (cytosol)
   Genes: BC58_RS11415 or BC58_RS03650

6. Taurodeoxycholate hydrolysis by bile salt hydrolase (EC 3.5.1.24), periplasmatic
   H2O + Taurodeoxycholic acid => deoxycholic acid + Taurine  (periplasm)